SRR9220554.asm1 (Gibbons-Lab/2021_microbiome_course_data): Galactose metabolism
Organism: an organism or community that the file does not name
3 reactions and 2 genes.
The model file names no subsystems; reactions are grouped by the subsystem or pathway that their identifiers have in BiGG, VMH, KEGG or MetaCyc, so a group may be only a fragment of its pathway.

- D-Galactose 6-phosphate <=> D-Tagatose 6-phosphate in the cytosol. Galactose-6-phosphate isomerase, no gene assigned.
- Alpha-D-Galactose 1-phosphate + H+ + UTP <=> Diphosphate + UDPgalactose in the cytosol. Galactose 1 phosphate uridylyltransferase (EC 2.7.7.10, 2.7.7.64), encoded by k141_11_2.
- H2O + Raffinose => D-Galactose + Sucrose in the cytosol. Raffinose galactohydrolase (EC 3.2.1.22), encoded by k141_16_19.